One subsystem of Path2Models BMID000000142581, a genome-scale metabolic model of Listeria monocytogenes SLCC2372: 21 reactions and 32 genes.
The model assigns no subsystems; reactions are grouped by the KEGG pathway of their KEGG reaction, so a group may be only a fragment of its pathway. Arrows are two-way because the pipeline did not curate directions.

- H2O + cis-aconitate(3-) ⇌ isocitrate(3-) in the intracellular. isocitrate hydro-lyase (cis-aconitate-forming) (EC 4.2.1.3), encoded by LMOSLCC2372_1707. KEGG R01900.
- CO(2) + 2-oxoglutarate + NADPH ⇌ NADP(+) + isocitrate(3-) in the intracellular. Isocitrate:NADP+ oxidoreductase (decarboxylating) (EC 1.1.1.42), encoded by LMOSLCC2372_1629. KEGG R00267.
- H(+) + malonyl-CoA(5-) + NADPH ⇌ CoA + 3-oxopropanoate + NADP(+) in the intracellular. 3-oxopropanoate:NADP+ oxidoreductase (CoA-malonylating) (EC 1.2.1.-, 1.2.1.18, 1.2.1.75), encoded by LMOSLCC2372_0387. KEGG R00740.
- (6R)-5,10-methylenetetrahydrofolate + NADP(+) ⇌ (6R)-5,10-methenyltetrahydrofolate + NADPH in the intracellular. 5,10-methylenetetrahydrofolate:NADP+ oxidoreductase (EC 1.5.1.5), encoded by LMOSLCC2372_1421. KEGG R01220.
- H2O + (6R)-5,10-methenyltetrahydrofolate ⇌ H(+) + 10-formyltetrahydrofolate(2-) in the intracellular. 5,10-Methenyltetrahydrofolate 5-hydrolase (decyclizing) (EC 3.5.4.9, 6.3.4.3), encoded by LMOSLCC2372_1421. KEGG R01655.
- ATP + formate + (6S)-5,6,7,8-tetrahydrofolate ⇌ 10-formyltetrahydrofolate(2-) + ADP + phosphate in the intracellular. Formate:tetrahydrofolate ligase (ADP-forming) (EC 3.5.4.9, 6.3.4.3), encoded by LMOSLCC2372_1943 or LMOSLCC2372_1831 or LMOSLCC2372_1832. KEGG R00943.
- formate + NADP(+) ⇌ CO(2) + NADPH in the intracellular. formate:NADP+ oxidoreductase (EC 1.2.1.2, 1.2.1.43), encoded by LMOSLCC2372_2651. KEGG R00134.
- H(+) + CO(2) + reduced ferredoxin + acetyl-CoA(4-) ⇌ CoA + oxidized ferredoxin + pyruvate in the intracellular. pyruvate:ferredoxin 2-oxidoreductase (CoA-acetylating) (EC 1.2.7.-, 1.2.7.1), encoded by LMOSLCC2372_1066 or LMOSLCC2372_1067 or LMOSLCC2372_1068 or LMOSLCC2372_1069 or LMOSLCC2372_1432 or LMOSLCC2372_1467 or LMOSLCC2372_1983 or LMOSLCC2372_0839. KEGG R01196.
- 2 H(+) + CO(2) + 2 reduced ferredoxin + succinyl-CoA(5-) ⇌ CoA + 2 oxidized ferredoxin + 2-oxoglutarate in the intracellular. 2-oxoglutarate:ferredoxin oxidoreductase (decarboxylating) (EC 1.2.7.3), encoded by LMOSLCC2372_1069 or LMOSLCC2372_1432. KEGG R01197.
- pyruvate + ATP + bicarbonate ⇌ H(+) + oxaloacetate + ADP + phosphate in the intracellular. Pyruvate:carbon-dioxide ligase (ADP-forming) (EC 6.4.1.1), encoded by LMOSLCC2372_1086. KEGG R00344.
- CoA + citrate + ATP ⇌ acetyl-CoA(4-) + oxaloacetate + ADP + phosphate in the intracellular. acetyl-CoA:oxaloacetate C-acetyltransferase [(pro-S)-carboxymethyl-forming, ADP-phosphorylating] (EC 2.3.3.8, 4.1.3.6), encoded by LMOSLCC2372_1630. KEGG R00352.
- diphosphate(3-) + AMP + acetyl-CoA(4-) ⇌ CoA + acetate + ATP in the intracellular. Acetate:CoA ligase (AMP-forming) (EC 6.2.1.1), encoded by LMOSLCC2372_2799. KEGG R00235.
- acetyl phosphate(2-) + ADP ⇌ acetate + ATP in the intracellular. ATP:acetate phosphotransferase (EC 2.7.2.1, 2.7.2.15), encoded by LMOSLCC2372_1163 or LMOSLCC2372_1645. KEGG R00315.
- CoA + acetoacetyl-CoA(4-) ⇌ 2 acetyl-CoA(4-) in the intracellular. Acetyl-CoA:acetyl-CoA C-acetyltransferase (EC 2.3.1.16, 2.3.1.9), encoded by LMOSLCC2372_1475. KEGG R00238.
- CoA + acetyl phosphate(2-) ⇌ acetyl-CoA(4-) + phosphate in the intracellular. acetyl-CoA:phosphate acetyltransferase (EC 2.3.1.8), encoded by LMOSLCC2372_2170. KEGG R00230.
- H(+) + malonyl-CoA(5-) + ADP + phosphate ⇌ acetyl-CoA(4-) + ATP + bicarbonate in the intracellular. Acetyl-CoA:carbon-dioxide ligase (ADP-forming) (EC 6.4.1.2), encoded by LMOSLCC2372_1417 or LMOSLCC2372_1418 or LMOSLCC2372_1635 or LMOSLCC2372_1636. KEGG R00742.
- pyruvate + ATP + phosphate ⇌ H(+) + diphosphate(3-) + AMP + phosphoenolpyruvate in the intracellular. ATP:pyruvate,phosphate phosphotransferase (EC 2.7.9.1), encoded by LMOSLCC2372_1933. KEGG R00206.
- H2O + pyruvate + ATP ⇌ 2 H(+) + AMP + phosphoenolpyruvate + phosphate in the intracellular. ATP:pyruvate,water phosphotransferase (EC 2.7.9.2), encoded by LMOSLCC2372_0414 or LMOSLCC2372_1633. KEGG R00199.
- H2O + cis-aconitate(3-) ⇌ citrate in the intracellular. citrate hydro-lyase (cis-aconitate-forming) (EC 4.2.1.3, 4.2.1.4), encoded by LMOSLCC2372_1707. KEGG R01325.
- H(+) + succinate(2-) + FAD ⇌ H(+) + FADH2 + fumarate(2-) in the intracellular. Succinate:(acceptor) oxidoreductase (EC 1.3.5.1, 1.3.99.1), encoded by LMOSLCC2372_0356. KEGG R00408.
- H2O + fumarate(2-) ⇌ (S)-malate in the intracellular. (S)-malate hydro-lyase (fumarate-forming) (EC 4.2.1.2), encoded by LMOSLCC2372_2293. KEGG R01082.

Genes: LMOSLCC2372_2799, LMOSLCC2372_2293, LMOSLCC2372_1707, LMOSLCC2372_1086, LMOSLCC2372_1475, LMOSLCC2372_2170, LMOSLCC2372_1163, LMOSLCC2372_1645, LMOSLCC2372_1629, LMOSLCC2372_1933, LMOSLCC2372_0414, LMOSLCC2372_1633, LMOSLCC2372_1417, LMOSLCC2372_1418, LMOSLCC2372_1635, LMOSLCC2372_1636, LMOSLCC2372_0387, LMOSLCC2372_0356, LMOSLCC2372_1421, LMOSLCC2372_1943, LMOSLCC2372_1831, LMOSLCC2372_1832, LMOSLCC2372_1066, LMOSLCC2372_1067, LMOSLCC2372_1068, LMOSLCC2372_1069, LMOSLCC2372_1432, LMOSLCC2372_1467, LMOSLCC2372_1983, LMOSLCC2372_0839, LMOSLCC2372_1630, LMOSLCC2372_2651

Subsystem: Carbon fixation pathways in prokaryotes